Urea cycle in Escherichia coli O104 H4 str GOS1
Subsystem of AGORA2 Escherichia coli O104 H4 str GOS1, a genome-scale metabolic model of Escherichia coli O104 H4 str GOS1, version 2.01. It holds 9 reactions and 20 genes.

1. N-acetylglutamate synthase (ACGS), EC 2.3.1.1
   Acetyl-CoA + L-glutamate -> N-acetyl-L-glutamate(2-) + CoA + H+  (cytosol)
   Genes: 1038927.4.2679_1.peg
   MetaNetX MNXR30582

2. Acetylornithine deacetylase, reversible (ACODAr), EC 3.5.1.14, 3.5.1.16
   N(2)-acetyl-L-ornithine + H2O <-> Acetate + Ornithine  (cytosol)
   Genes: 1038927.4.3046_14.peg or 1038927.4.4314_8.peg or 1038927.4.5138_10.peg or 1038927.4.58_14.peg
   MetaNetX MNXR30607

3. Glycine Amidinotransferase, Cytosolic (GLYAMDTRc), EC 2.1.4.1
   L-arginine + Glycine <-> guanidinoacetic acid + Ornithine  (cytosol)
   Genes: IQ3_RS0102975 or IQ3_RS0126510 or IQ3_RS0125260 or WP_000130189.1 or IQ3_RS0113920
   MetaNetX MNXR100312

4. ornithine carbamoyltransferase (OCBT), EC 2.1.3.3
   Carbamoyl phosphate + Ornithine <-> L-citrulline + H+ + phosphate  (cytosol)
   Genes: 1038927.4.172_21.peg
   MetaNetX MNXR51003

5. Ornithine Decarboxylase (ORNDC), EC 4.1.1.17
   H+ + Ornithine -> CO2 + Putrescine  (cytosol)
   Genes: (IQ3_RS0125555 or WP_000839766.1 or IQ3_RS0120510 or WP_001297242.1) or (IQ3_RS0113790 or WP_001120711.1)
   Rhea 22967; KEGG R00670; MetaNetX MNXR102209

6. Spermidine Synthase (SPMS), EC 2.5.1.16
   S-Adenosylmethioninamine + Putrescine -> 5-Methylthioadenosine + H+ + Spermidine  (cytosol)
   Genes: IQ3_RS0105700
   KEGG R01920; MetaNetX MNXR95860

7. N-acetyl-g-glutamyl-phosphate reductase (AGPR), EC 1.2.1.38
   2-acetamido-5-oxopentanoate + NADP+ + phosphate <-> N-acetyl-L-gamma-glutamyl phosphate(3-) + H+ + NADPH  (cytosol)
   Genes: 1038927.4.5286.peg
   MetaNetX MNXR571

8. L-Glutamate 5-Semialdehyde Dehydratase (Spontaneous) (G5SADs)
   L-Glutamate 5-semialdehyde -> 1-Pyrroline-5-carboxylate + H2O + H+  (cytosol)
   Rhea 28237; KEGG R03314; MetaNetX MNXR99897

9. L-Glutamine:Pyruvate Aminotransferase (r0156), EC 2.6.1.15
   L-glutamine + Pyruvate -> 2-oxoglutaramate + L-alanine  (cytosol)
   Genes: WP_000069260.1
   KEGG R00576; MetaNetX MNXR105309